AGORA2 Bacillus subtilis subsp subtilis str BSP1: Glutamate metabolism
Organism: Bacillus subtilis subsp subtilis str BSP1
10 reactions and 14 genes.

reaction | equation | compartment | EC | gene rule | PMID
1-pyrroline-5-carboxylate dehydrogenase | 1-Pyrroline-5-carboxylate + 2 H2O + NAD+ => L-glutamate + H+ + NADH | cytosol | 1.5.1.12 | A7A1_RS01715 or A7A1_RS18945 | -
Glutamine Synthetase | ATP + L-glutamate + Ammonium => ADP + L-glutamine + H+ + phosphate | cytosol | 6.3.1.2 | A7A1_RS11425 | -
glutaminase | L-glutamine + H2O => L-glutamate + Ammonium | cytosol | 1.4.1.13, 1.4.7.1, 3.5.1.2, 3.5.1.38, 4.3.3.6, 6.3.4.2, 6.3.5.2, 6.3.5.4, 6.3.5.5 | A7A1_RS19350 or A7A1_RS12785 | -
Glutamate Decarboxylase | L-glutamate + H+ => 4-Aminobutanoate + CO2 | cytosol | 4.1.1.15 | - | -
4-aminobutyrate transaminase | 4-Aminobutanoate + 2-Oxoglutarate => L-glutamate + Succinic semialdehyde | cytosol | 2.6.1.19 | A7A1_RS18565 or A7A1_RS07045 | -
glutamate dehydrogenase (NAD) | L-glutamate + H2O + NAD+ => 2-Oxoglutarate + H+ + NADH + Ammonium | cytosol | 1.4.1.4 | A7A1_RS09415 or A7A1_RS01710 | -
D-alanine transaminase | 2-Oxoglutarate + D-alanine <=> D-Glutamate + Pyruvate | cytosol | 2.6.1.21 | A7A1_RS15565 | -
glutamate racemase | D-Glutamate <=> L-glutamate | cytosol | 5.1.1.3 | A7A1_RS06750 or A7A1_RS07605 | -
L-Glutamate:NADP+ oxidoreductase (transaminating) | 2 L-glutamate + NADP+ <=> 2-Oxoglutarate + L-glutamine + H+ + NADPH | cytosol | 1.4.1.13 | A7A1_RS10880 and A7A1_RS10875 | -
1-pyrroline-5-carboxylate dehydrogenase | L-Glutamate 5-semialdehyde + H2O + NAD+ => L-glutamate + 2 H+ + NADH | cytosol | 1.5.1.12 | A7A1_RS01715 or A7A1_RS18945 | -

Genes: A7A1_RS18565, A7A1_RS07045, A7A1_RS15565, A7A1_RS11425, A7A1_RS09415, A7A1_RS01710, A7A1_RS19350, A7A1_RS12785, A7A1_RS10880, A7A1_RS10875, A7A1_RS06750, A7A1_RS07605, A7A1_RS01715, A7A1_RS18945